Path2Models BMID000000140591: Arginine and proline metabolism
Organism: Liberibacter solanacearum (strain CLso-ZC1)
21 reactions and 29 genes.
The model assigns no subsystems; reactions are grouped by the KEGG pathway of their KEGG reaction, so a group may be only a fragment of its pathway. Arrows are two-way because the pipeline did not curate directions.

1. 2-(Nomega-L-arginino)succinate arginine-lyase (fumarate-forming), EC 4.3.2.1
   L-argininium(1+) + fumarate(2-) ⇌ (N(omega)-L-arginino)succinate(1-)  (intracellular)
   Genes: argH [CKC_00440] or MetaCyc_GHHM_92_MONOMER

2. L-Citrulline:L-aspartate ligase (AMP-forming), EC 6.3.4.5
   H(+) + diphosphate(3-) + AMP + (N(omega)-L-arginino)succinate(1-) ⇌ L-citrulline zwitterion + ATP + L-aspartate(1-)  (intracellular)
   Genes: CKC_RS05065 [CKC_05230] or MetaCyc_GHHM_1093_MONOMER

3. Carbamoyl-phosphate:L-ornithine carbamoyltransferase, EC 2.1.3.3
   H(+) + L-citrulline zwitterion + phosphate ⇌ L-ornithinium(1+) + carbamoyl phosphate(2-)  (intracellular)
   Genes: MetaCyc_GHHM_384_MONOMER

4. N2-Acetyl-L-ornithine:L-glutamate N-acetyltransferase, EC 2.3.1.35
   L-ornithinium(1+) + N-acetyl-L-glutamate(2-) ⇌ N(2)-acetyl-L-ornithine zwitterion + L-glutamate  (intracellular)
   Genes: argJ [CKC_02505] or MetaCyc_GHHM_520_MONOMER

5. N2-Acetyl-L-ornithine:2-oxoglutarate aminotransferase, EC 2.6.1.11
   2-oxoglutarate + N(2)-acetyl-L-ornithine zwitterion ⇌ 2-acetamido-5-oxopentanoate + L-glutamate  (intracellular)
   Genes: CKC_RS01800 [CKC_01850] or MetaCyc_GHHM_385_MONOMER

6. N-acetyl-L-glutamate-5-semialdehyde:NADP+ 5-oxidoreductase (phosphrylating), EC 1.2.1.38
   H(+) + N-acetyl-L-gamma-glutamyl phosphate(3-) + NADPH ⇌ 2-acetamido-5-oxopentanoate + NADP(+) + phosphate  (intracellular)
   Genes: argC [CKC_05555] or MetaCyc_GHHM_1158_MONOMER

7. L-Glutamate:NADP+ oxidoreductase (deaminating), EC 1.4.1.13, 1.4.1.2, 1.4.1.3, 1.4.1.4
   H2O + NADP(+) + L-glutamate ⇌ H(+) + NH4(+) + 2-oxoglutarate + NADPH  (intracellular)
   Genes: CKC_RS00240 [CKC_00265] or CKC_RS01960 [CKC_02020]

8. L-glutamate:NAD+ oxidoreductase (deaminating), EC 1.4.1.2, 1.4.1.3, 1.4.1.4
   H2O + NAD(+) + L-glutamate ⇌ H(+) + NADH(2-) + NH4(+) + 2-oxoglutarate  (intracellular)
   Genes: CKC_RS01960 [CKC_02020] or CKC_RS00240 [CKC_00265] or MetaCyc_GHHM_420_MONOMER

9. L-erythro-4-hydroxyglutamate:2-oxoglutarate aminotransferase, EC 2.6.1.1, 2.6.1.23
   2-oxoglutarate + 4-hydroxy-L-glutamate(1-) ⇌ L-glutamate + D-4-hydroxy-2-oxoglutarate  (intracellular)
   Genes: CKC_RS00240 [CKC_00265]

10. D-Aspartate:2-oxoglutarate aminotransferase, EC 2.6.1.21
   4-hydroxy-L-glutamate(1-) + oxaloacetate ⇌ D-4-hydroxy-2-oxoglutarate + D-aspartate(1-)  (intracellular)
   Genes: CKC_RS00240 [CKC_00265]

11. L-Glutamate:ammonia ligase (ADP-forming), EC 6.3.1.2
   H(+) + L-glutamine zwitterion + ADP + phosphate ⇌ NH4(+) + ATP + L-glutamate  (intracellular)
   Genes: CKC_RS02700 [CKC_02760] or glnA [CKC_05190] or CKC_RS04150 [CKC_04340] or MetaCyc_GHHM_574_MONOMER or MetaCyc_GHHM_1085_MONOMER

12. L-Glutamine amidohydrolase, EC 1.4.1.13, 1.4.7.1, 3.5.1.2, 3.5.1.38, 4.3.3.6, 6.3.5.4, 6.3.5.5
   H2O + L-glutamine zwitterion ⇌ NH4(+) + L-glutamate  (intracellular)
   Genes: CKC_RS04150 [CKC_04340] or CKC_RS02700 [CKC_02760] or glnA [CKC_05190] or MetaCyc_GHHM_377_MONOMER or MetaCyc_GHHM_401_MONOMER or MetaCyc_GHHM_900_MONOMER

13. acetyl-CoA:L-glutamate N-acetyltransferase, EC 2.1.4.1, 2.3.1.1
   H(+) + CoA + N-acetyl-L-glutamate(2-) ⇌ acetyl-CoA(4-) + L-glutamate  (intracellular)
   Genes: argJ [CKC_02505] or MetaCyc_GHHM_520_MONOMER

14. ATP:carbamate phosphotransferase, EC 2.7.2.2
   2 H(+) + carbamoyl phosphate(2-) + ADP ⇌ CO(2) + NH4(+) + ATP  (intracellular)

15. carboxyspermidine carboxy-lyase (spermidine-forming), EC 4.1.1.-, 4.1.1.96
   H(+) + carboxyspermidine ⇌ spermidine(3+) + CO(2)  (intracellular)
   Genes: CKC_RS00740 [CKC_00770]

16. carboxynorspermidine carboxy-lyase (norspermidine-forming), EC 4.1.1.-, 4.1.1.96
   H(+) + carboxynorspermidine ⇌ CO(2) + bis(3-azaniumylpropyl)azanium  (intracellular)
   Genes: CKC_RS00740 [CKC_00770] or MetaCyc_GHHM_159_MONOMER

17. Carbon-dioxide:ammonia ligase (ADP-forming,carbamate-phosphorylating), EC 6.3.4.16
   3 H(+) + carbamoyl phosphate(2-) + 2 ADP + phosphate ⇌ CO(2) + NH4(+) + H2O + 2 ATP  (intracellular)
   Genes: MetaCyc_GHHM_377_MONOMER or MetaCyc_GHHM_401_MONOMER

18. N2-Acetyl-L-ornithine amidohydrolase, EC 3.5.1.14, 3.5.1.16
   H2O + N(2)-acetyl-L-ornithine zwitterion ⇌ L-ornithinium(1+) + acetate  (intracellular)
   Genes: argJ [CKC_02505] or MetaCyc_GHHM_1042_MONOMER

19. ATP:N-acetyl-L-glutamate 5-phosphotransferase, EC 2.7.2.8
   ATP + N-acetyl-L-glutamate(2-) ⇌ N-acetyl-L-gamma-glutamyl phosphate(3-) + ADP  (intracellular)
   Genes: argB [CKC_01545] or MetaCyc_GHHM_321_MONOMER

20. Creatinine amidohydrolase, EC 3.5.2.10
   creatinine + H2O ⇌ creatine zwitterion  (intracellular)
   Genes: CKC_RS00400 [CKC_00410] or MetaCyc_GHHM_86_MONOMER

21. Creatine amidinohydrolase, EC 3.5.3.3
   H2O + creatine zwitterion ⇌ urea + sarcosine  (intracellular)

Genes: CKC_RS05065, MetaCyc_GHHM_1093_MONOMER, argH, MetaCyc_GHHM_92_MONOMER, CKC_RS01960, CKC_RS00240, MetaCyc_GHHM_420_MONOMER, CKC_RS02700, glnA, CKC_RS04150, MetaCyc_GHHM_574_MONOMER, MetaCyc_GHHM_1085_MONOMER, MetaCyc_GHHM_377_MONOMER, MetaCyc_GHHM_401_MONOMER, MetaCyc_GHHM_900_MONOMER, argJ, MetaCyc_GHHM_520_MONOMER, argB, MetaCyc_GHHM_321_MONOMER, argC, MetaCyc_GHHM_1158_MONOMER, CKC_RS01800, MetaCyc_GHHM_385_MONOMER, CKC_RS00400, MetaCyc_GHHM_86_MONOMER, CKC_RS00740, MetaCyc_GHHM_159_MONOMER, MetaCyc_GHHM_1042_MONOMER, MetaCyc_GHHM_384_MONOMER